Folate biosynthesis in Oscillibacter sp. CAG:241
Subsystem of 1262911.0 (lanl/friendlyNets), a genome-scale metabolic model of Oscillibacter sp. CAG:241. It holds 3 reactions and 2 genes.
The model file names no subsystems; reactions are grouped by the subsystem or pathway that their identifiers have in BiGG, VMH, KEGG or MetaCyc, so a group may be only a fragment of its pathway.

1. 2,5-Diaminopyrimidine nucleoside triphosphate mutase (rxn03421_c0), EC 3.5.4.16
   2,5-Diaminopyrimidine nucleoside triphosphate ⇌ 2,5-Diamino-6-(5'-triphosphoryl-3',4'-trihydroxy-2'-oxopentyl)- amino-4-oxopyrimidine  (cytosol)
   Genes: CDB26530.1

2. 7,8-dihydropteroate:L-glutamate ligase (ADP-forming) (rxn01603_c0), EC 6.3.2.12, 6.3.2.17
   Dihydropteroate + ATP + L-Glutamate → ADP + Phosphate + H+ + Dihydrofolate  (cytosol)
   Genes: CDB27395.1 and CDB27395.1

3. Tetrahydrofolate:L-glutamate gamma-ligase (ADP-forming) (rxn00689_c0), EC 6.3.2.17
   ATP + L-Glutamate + Tetrahydrofolate → THF-L-glutamate + ADP + Phosphate + H+  (cytosol)
   Genes: CDB27395.1